# Sulfur cycle - Gordonia hongkongensis
KEGG pathway ghn01320
Organism: Gordonia hongkongensis (Prokaryotes > Bacteria > Actinomycetota > Gordonia)
Derived from the reference map by orthology, which does not show that the pathway is active here.
Class: Pathway map

Assimilatory sulfate reduction, sulfate => H2S (module M00176, complete in this genome):
1. Sulfate => Adenylyl sulfate. ATP + Sulfate <=> Diphosphate + Adenylyl sulfate (R00529, EC 2.7.7.4). Catalysed by bifunctional enzyme CysN/CysC: cysC (MVF96_04320), cysC (MVF96_07640); sulfate adenylyltransferase subunit 1: MVF96_15800; sulfate adenylyltransferase subunit 2: cysD (MVF96_04315), cysD (MVF96_07635), MVF96_15795.
2. Adenylyl sulfate => 3'-Phosphoadenylyl sulfate. ATP + Adenylyl sulfate <=> ADP + 3'-Phosphoadenylyl sulfate (R00509, EC 2.7.1.25). Catalysed by bifunctional enzyme CysN/CysC: cysC.
3. 3'-Phosphoadenylyl sulfate => Sulfite. Thioredoxin + 3'-Phosphoadenylyl sulfate <=> Thioredoxin disulfide + Sulfite + Adenosine 3',5'-bisphosphate (R02021, EC 1.8.4.8). Catalysed by phosphoadenosine phosphosulfate reductase: MVF96_15790, MVF96_23970.
4. Sulfite => Hydrogen sulfide. Hydrogen sulfide + 3 NADP+ + 3 H2O <=> Sulfite + 3 NADPH + 3 H+ (R00858, EC 1.8.1.2). Catalysed by sulfite reductase (NADPH) flavoprotein alpha-component: MVF96_09360. Alternatively: Hydrogen sulfide + 6 Oxidized ferredoxin + 3 H2O <=> Sulfite + 6 Reduced ferredoxin + 6 H+ (R00859, EC 1.8.7.1). Catalysed by sulfite reductase (ferredoxin): MVF96_15785.

Further reactions:
Hydrogen sulfide => L-Cysteine. O-Acetyl-L-serine + Hydrogen sulfide <=> L-Cysteine + Acetate (R00897, EC 2.5.1.47). Catalysed by cysteine synthase: MVF96_04990.

Modules complete in this genome:
Assimilatory sulfate reduction, sulfate => H2S (M00176)
